Shewanella frigidimarina NCIMB 400 SEED model (ModelSEED/ProjectNotebooks): Reactions with no subsystem (part 1 of 4)
Organism: Shewanella frigidimarina NCIMB 400
651 reactions and 401 genes.

reaction | equation | compartment | EC | gene rule | PMID
rxn05252: FACOAL170(ISO) | ATP + CoA + H+ + fa11 => PPi + AMP + fa11coa | cytosol | 6.2.1.3 | (peg.1317) or (peg.1551) or (peg.1667) or (peg.1769) or (peg.1991) or (peg.2408) or (peg.2974) or (peg.345) or (peg.3789) | -
rxn10214: isoheptadecanoyl-1-acylglycerol-3-phosphate O-acyltransferase | fa11coa + 1-isoheptadecanoyl-sn-glycerol 3-phosphate => CoA + 1,2-diisoheptadecanoyl-sn-glycerol 3-phosphate | cytosol | 2.3.1.51 | (peg.123) or (peg.3349) | -
rxn10253: isoheptadecanoyl-Diacylglycerol kinase | ATP + 1,2-Diisoheptadecanoyl-sn-glycerol <=> ADP + 1,2-diisoheptadecanoyl-sn-glycerol 3-phosphate | cytosol | 2.7.1.107 | peg.227 | -
rxn10220: isoheptadecanoyl-phosphatidate cytidylyltransferase | CTP + 1,2-diisoheptadecanoyl-sn-glycerol 3-phosphate <=> PPi + CDP-1,2-diisoheptadecanoylglycerol | cytosol | 2.7.7.41 | peg.1224 | -
rxn10259: isoheptadecanoyl-CDPdiacylglycerol:sn-glycerol-3-phosphate 3-phosphatidyltransferase | Glycerol-3-phosphate + CDP-1,2-diisoheptadecanoylglycerol <=> CMP + Diisoheptadecanoylphosphatidylglycerophosphate | cytosol | 2.7.8.5 | peg.2540 | -
rxn10265: isoheptadecanoyl-Phosphatidylglycerophosphate phosphohydrolase | H2O + Diisoheptadecanoylphosphatidylglycerophosphate => Phosphate + H+ + Diisoheptadecanoylphosphatidylglycerol | cytosol | 3.1.3.27 | peg.992 | -
rxn10337: isoheptadecanoyl-cardiolipin synthase | 2 Diisoheptadecanoylphosphatidylglycerol <=> Glycerol + Isoheptadecanoylcardiolipin (B. subtilis) | cytosol | - | peg.1525 | -
rxn10342: isohexadecanoyl-cardiolipin synthase | 2 Diisohexadecanoylphosphatidylglycerol <=> Glycerol + Isohexadecanoylcardiolipin (B. subtilis) | cytosol | - | peg.1525 | -
rxn10340: isopentadecanoyl-cardiolipin synthase | 2 Diisopentadecanoylphosphatidylglycerol <=> Glycerol + Isopentadecanoylcardiolipin (B. subtilis) | cytosol | - | peg.1525 | -
rxn10339: isotetradecanoyl-cardiolipin synthase | 2 Diisotetradecanoylphosphatidylglycerol <=> Glycerol + Isotetradecanoylcardiolipin (B. subtilis) | cytosol | - | peg.1525 | -
rxn10334: palmitoyl-cardiolipin synthase | 2 Phosphatidylglycerol dihexadecanoyl <=> Glycerol + Palmitoylcardiolipin (B. subtilis) | cytosol | - | peg.1525 | -
rxn08669: Glycerophosphodiester phosphodiesterase (Glycerophosphoglycerol) | H2O + Glycerophosphoglycerol <=> Glycerol-3-phosphate + Glycerol | cytosol | 3.1.4.46 | (peg.3190) or (peg.3397) | -
rxn08800: Lysophospholipase L1 (2-acylglycerophosphotidate, n-C16:1) (periplasm) | H2O + 1-hexadec-9-enoyl-sn-glycerol 3-phosphate <=> H+ + Glycerol-3-phosphate + hexadecenoate | cytosol | 3.1.1.5 | peg.39 | -
rxn08823: Lysophospholipase L2 (2-acylglycerophosphotidate, n-C18:1) | H2O + 2-octadec-11-enoyl-sn-glycerol 3-phosphate <=> H+ + Glycerol-3-phosphate + octadecenoate | cytosol | 3.1.1.5 | peg.39 | -
rxn09113: Phosphatidylglycerol synthase (n-C18:0) | Glycerol-3-phosphate + CDP-1,2-dioctadecanoylglycerol <=> CMP + Phosphatidylglycerophosphate dioctadecanoyl | cytosol | 2.7.8.5 | peg.2540 | -
rxn09106: phosphatidylglycerol phosphate phosphatase (n-C18:0) | H2O + Phosphatidylglycerophosphate dioctadecanoyl => Phosphate + H+ + Phosphatidylglycerol dioctadecanoyl | cytosol | 3.1.3.27 | peg.992 | -
rxn09163: Phospholipase A2 (phosphatidylglycerol, n-C18:0) (periplasm) | H2O + Phosphatidylglycerol dioctadecanoyl <=> H+ + ocdca + 1-Acyl-sn-glycero-3-phosphoglycerol octadecanoyl | cytosol | 3.1.1.4 | peg.3062 | -
rxn10161: Octadecanoate transport via proton symport | H+ [extracellular] + ocdca [extracellular] <=> H+ [cytosol] + ocdca [cytosol] | several | - | (peg.2577) or (peg.3634) | -
rxn09149: Phospholipase A2 (phosphatidate, n-C18:0) (periplasm) | H2O + 1,2-dioctadecanoyl-sn-glycerol 3-phosphate <=> H+ + ocdca + 1-octadecanoyl-sn-glycerol 3-phosphate | cytosol | 3.1.1.4 | peg.3062 | -
rxn09449: fatty-acid--CoA ligase (octadecanoate) | ATP + CoA + H+ + ocdca => PPi + AMP + strcoa | cytosol | 6.2.1.3 | (peg.1317) or (peg.1551) or (peg.1667) or (peg.1769) or (peg.1991) or (peg.2408) or (peg.2974) or (peg.345) or (peg.3789) | -
rxn10213: stearoyl-1-acylglycerol-3-phosphate O-acyltransferase | strcoa + 1-octadecanoyl-sn-glycerol 3-phosphate => CoA + 1,2-dioctadecanoyl-sn-glycerol 3-phosphate | cytosol | 2.3.1.51 | (peg.123) or (peg.3349) | -
rxn10378: Phospholipase A2 (phosphatidate, n-C18:0) (periplasm) | H2O + 1,2-dioctadecanoyl-sn-glycerol 3-phosphate <=> H+ + ocdca_C18H35O2 + 1-octadecanoyl-sn-glycerol 3-phosphate | cytosol | 3.1.1.4 | peg.3062 | -
rxn10368: Lysophospholipase L1 (2-acylglycerophosphotidate, n-C18:0) (periplasm) | H2O + 1-octadecanoyl-sn-glycerol 3-phosphate <=> H+ + Glycerol-3-phosphate + ocdca_C18H35O2 | cytosol | 3.1.1.5 | peg.39 | -
rxn08547: glycerol-3-phosphate acyltransferase (C14:0) | Glycerol-3-phosphate + Myristoyl-ACP => ACP + 1-tetradecanoyl-sn-glycerol 3-phosphate | cytosol | 2.3.1.15 | (peg.1448 and peg.2871) or (peg.250) | -
rxn05408: 2-methylpropionyl-CoA:[acyl-carrier-protein] transferase | Isobutyryl-CoA + ACP <=> CoA + isobutyryl-ACP | cytosol | 2.3.1.0 | peg.1450 | -
rxn05409: 2-methylpropionyl-ACP:malonyl-[acyl-carrier-protein] C-acyltransferase (decarboxylating) | H+ + Malonyl-acyl-carrierprotein- + isobutyryl-ACP => CO2 + ACP + 4-methyl-3-oxo-pentanoyl-ACP | cytosol | 2.3.1.0 | peg.1449 and peg.1453 | -
rxn05383: 3-methylbutanoyl-CoA:[acyl-carrier-protein] transferase | Isovaleryl-CoA + ACP <=> CoA + isovaleryl-ACP | cytosol | 2.3.1.0 | peg.1450 | -
rxn05384: 3-methylbutanoyl-ACP:malonyl-[acyl-carrier-protein] C-acyltransferase (decarboxylating) | H+ + Malonyl-acyl-carrierprotein- + isovaleryl-ACP => CO2 + ACP + 5-methyl-3-oxo-hexanoyl-ACP | cytosol | 2.3.1.0 | peg.1449 and peg.1453 | -
rxn05456: 14-methyl-pentadecanoyl-ACP:[acyl-carrier-protein] transferase | CoA + 14-methyl-pentadecanoyl-ACP <=> fa6coa + ACP | cytosol | 2.3.1.0 | peg.1450 | -
rxn10219: isohexadecanoyl-1-acylglycerol-3-phosphate O-acyltransferase | fa6coa + 1-isohexadecanoyl-sn-glycerol 3-phosphate => CoA + 1,2-diisohexadecanoyl-sn-glycerol 3-phosphate | cytosol | 2.3.1.51 | (peg.123) or (peg.3349) | -
rxn10225: isohexadecanoyl-phosphatidate cytidylyltransferase | CTP + 1,2-diisohexadecanoyl-sn-glycerol 3-phosphate <=> PPi + CDP-1,2-diisohexadecanoylglycerol | cytosol | 2.7.7.41 | peg.1224 | -
rxn10264: isohexadecanoyl-CDPdiacylglycerol:sn-glycerol-3-phosphate 3-phosphatidyltransferase | Glycerol-3-phosphate + CDP-1,2-diisohexadecanoylglycerol <=> CMP + Diisohexadecanoylphosphatidylglycerophosphate | cytosol | 2.7.8.5 | peg.2540 | -
rxn10270: isohexadecanoyl-Phosphatidylglycerophosphate phosphohydrolase | H2O + Diisohexadecanoylphosphatidylglycerophosphate => Phosphate + H+ + Diisohexadecanoylphosphatidylglycerol | cytosol | 3.1.3.27 | peg.992 | -
rxn10231: isohexadecanoyl-CDPdiacylglycerol-serine O-phosphatidyltransferase | L-Serine + CDP-1,2-diisohexadecanoylglycerol => CMP + H+ + Diisohexadecanoylphosphatidylserine | cytosol | 2.7.8.8 | (peg.1858) or (peg.639) | -
rxn10237: isohexadecanoyl-phosphatidylserine decarboxylase | 2 H+ + Diisohexadecanoylphosphatidylserine <=> CO2 + Diisohexadecanoylphosphatidylethanolamine | cytosol | 4.1.1.65 | peg.3187 | -
rxn10258: isohexadecanoyl-Diacylglycerol kinase | ATP + 1,2-Diisohexadecanoyl-sn-glycerol <=> ADP + 1,2-diisohexadecanoyl-sn-glycerol 3-phosphate | cytosol | 2.7.1.107 | peg.227 | -
rxn10210: isohexadecanoyl-glycerol-3-phosphate O-acyltransferase | Glycerol-3-phosphate + fa6coa => CoA + 1-isohexadecanoyl-sn-glycerol 3-phosphate | cytosol | 2.3.1.15 | (peg.1448 and peg.2871) or (peg.250) | -
rxn05455: 12-methyl-tridecanoyl-ACP:[acyl-carrier-protein] transferase | CoA + 12-methyl-tridecanoyl-ACP <=> fa1coa + ACP | cytosol | 2.3.1.0 | peg.1450 | -
rxn10207: isotetradecanoyl-glycerol-3-phosphate O-acyltransferase | Glycerol-3-phosphate + fa1coa => CoA + 1-isotetradecanoyl-sn-glycerol 3-phosphate | cytosol | 2.3.1.15 | (peg.1448 and peg.2871) or (peg.250) | -
rxn10216: isotetradecanoyl-1-acylglycerol-3-phosphate O-acyltransferase | fa1coa + 1-isotetradecanoyl-sn-glycerol 3-phosphate => CoA + 1,2-diisotetradecanoyl-sn-glycerol 3-phosphate | cytosol | 2.3.1.51 | (peg.123) or (peg.3349) | -
rxn10255: isotetradecanoyl-Diacylglycerol kinase | ATP + 1,2-Diisotetradecanoyl-sn-glycerol <=> ADP + 1,2-diisotetradecanoyl-sn-glycerol 3-phosphate | cytosol | 2.7.1.107 | peg.227 | -
rxn10222: isotetradecanoyl-phosphatidate cytidylyltransferase | CTP + 1,2-diisotetradecanoyl-sn-glycerol 3-phosphate <=> PPi + CDP-1,2-diisotetradecanoylglycerol | cytosol | 2.7.7.41 | peg.1224 | -
rxn10261: isotetradecanoyl-CDPdiacylglycerol:sn-glycerol-3-phosphate 3-phosphatidyltransferase | Glycerol-3-phosphate + CDP-1,2-diisotetradecanoylglycerol <=> CMP + Diisotetradecanoylphosphatidylglycerophosphate | cytosol | 2.7.8.5 | peg.2540 | -
rxn10267: isotetradecanoyl-Phosphatidylglycerophosphate phosphohydrolase | H2O + Diisotetradecanoylphosphatidylglycerophosphate => Phosphate + H+ + Diisotetradecanoylphosphatidylglycerol | cytosol | 3.1.3.27 | peg.992 | -
rxn10228: isotetradecanoyl-CDPdiacylglycerol-serine O-phosphatidyltransferase | L-Serine + CDP-1,2-diisotetradecanoylglycerol => CMP + H+ + Diisotetradecanoylphosphatidylserine | cytosol | 2.7.8.8 | (peg.1858) or (peg.639) | -
rxn10234: isotetradecanoyl-phosphatidylserine decarboxylase | 2 H+ + Diisotetradecanoylphosphatidylserine <=> CO2 + Diisotetradecanoylphosphatidylethanolamine | cytosol | 4.1.1.65 | peg.3187 | -
rxn05458: hexadecanoyl-ACP:[acyl-carrier-protein] transferase | CoA + hexadecanoyl-acp <=> Palmitoyl-CoA + ACP | cytosol | 2.3.1.2 | peg.1450 | -
rxn10202: palmitoyl-glycerol-3-phosphate O-acyltransferase | Glycerol-3-phosphate + Palmitoyl-CoA => CoA + 1-hexadecanoyl-sn-glycerol 3-phosphate | cytosol | 2.3.1.15 | (peg.1448 and peg.2871) or (peg.250) | -
rxn09147: Phospholipase A2 (phosphatidate, n-C16:0) (periplasm) | H2O + 1,2-dihexadecanoyl-sn-glycerol 3-phosphate <=> H+ + Palmitate + 1-hexadecanoyl-sn-glycerol 3-phosphate | cytosol | 3.1.1.4 | peg.3062 | -
rxn09140: Phospholipase A1 (phosphatidylglycerol, n-C16:0) (periplasm) | H2O + Phosphatidylglycerol dihexadecanoyl <=> H+ + Palmitate + 2-Acyl-sn-glycero-3-phosphoglycerol hexadecanoyl | cytosol | 3.1.1.32 | peg.3062 | -
rxn08813: Lysophospholipase L1 (2-acylglycerophosphoglycerol, n-C16:0) (periplasm) | H2O + 1-Acyl-sn-glycero-3-phosphoglycerol hexadecanoyl <=> H+ + Palmitate + Glycerophosphoglycerol | cytosol | 3.1.1.5 | peg.39 | -
rxn09161: Phospholipase A2 (phosphatidylglycerol, n-C16:0) (periplasm) | H2O + Phosphatidylglycerol dihexadecanoyl <=> H+ + Palmitate + 1-Acyl-sn-glycero-3-phosphoglycerol hexadecanoyl | cytosol | 3.1.1.4 | peg.3062 | -
rxn09154: Phospholipase A2 (phosphatidylethanolamine, n-C16:0) (periplasm) | H2O + phosphatidylethanolamine dihexadecanoyl <=> H+ + Palmitate + 1-Acyl-sn-glycero-3-phosphoethanolamine hexadecanoyl | cytosol | 3.1.1.4 | peg.3062 | -
rxn08820: Lysophospholipase L2 (2-acylglycerophosphotidate, n-C16:0) | H2O + 2-hexadecanoyl-sn-glycerol 3-phosphate <=> H+ + Glycerol-3-phosphate + Palmitate | cytosol | 3.1.1.5 | peg.39 | -
rxn08818: Lysophospholipase L2 (2-acylglycerophosphotidate, n-C14:0) | H2O + 2-tetradecanoyl-sn-glycerol 3-phosphate <=> H+ + Glycerol-3-phosphate + Myristic acid | cytosol | 3.1.1.5 | peg.39 | -
rxn10208: isopentadecanoyl-glycerol-3-phosphate O-acyltransferase | Glycerol-3-phosphate + fa3coa => CoA + 1-isopentadecanoyl-sn-glycerol 3-phosphate | cytosol | 2.3.1.15 | (peg.1448 and peg.2871) or (peg.250) | -
rxn10217: isopentadecanoyl-1-acylglycerol-3-phosphate O-acyltransferase | fa3coa + 1-isopentadecanoyl-sn-glycerol 3-phosphate => CoA + 1,2-diisopentadecanoyl-sn-glycerol 3-phosphate | cytosol | 2.3.1.51 | (peg.123) or (peg.3349) | -
rxn10223: isopentadecanoyl-phosphatidate cytidylyltransferase | CTP + 1,2-diisopentadecanoyl-sn-glycerol 3-phosphate <=> PPi + CDP-1,2-diisopentadecanoylglycerol | cytosol | 2.7.7.41 | peg.1224 | -
rxn10262: isopentadecanoyl-CDPdiacylglycerol:sn-glycerol-3-phosphate 3-phosphatidyltransferase | Glycerol-3-phosphate + CDP-1,2-diisopentadecanoylglycerol <=> CMP + Diisopentadecanoylphosphatidylglycerophosphate | cytosol | 2.7.8.5 | peg.2540 | -
rxn10268: isopentadecanoyl-Phosphatidylglycerophosphate phosphohydrolase | H2O + Diisopentadecanoylphosphatidylglycerophosphate => Phosphate + H+ + Diisopentadecanoylphosphatidylglycerol | cytosol | 3.1.3.27 | peg.992 | -
rxn10229: isopentadecanoyl-CDPdiacylglycerol-serine O-phosphatidyltransferase | L-Serine + CDP-1,2-diisopentadecanoylglycerol => CMP + H+ + Diisopentadecanoylphosphatidylserine | cytosol | 2.7.8.8 | (peg.1858) or (peg.639) | -
rxn10235: isopentadecanoyl-phosphatidylserine decarboxylase | 2 H+ + Diisopentadecanoylphosphatidylserine <=> CO2 + Diisopentadecanoylphosphatidylethanolamine | cytosol | 4.1.1.65 | peg.3187 | -
rxn10256: isopentadecanoyl-Diacylglycerol kinase | ATP + 1,2-Diisopentadecanoyl-sn-glycerol <=> ADP + 1,2-diisopentadecanoyl-sn-glycerol 3-phosphate | cytosol | 2.7.1.107 | peg.227 | -
rxn09108: Phosphatidylglycerol synthase (n-C12:0) | Glycerol-3-phosphate + CDP-1,2-didodecanoylglycerol <=> CMP + Phosphatidylglycerophosphate didodecanoyl | cytosol | 2.7.8.5 | peg.2540 | -
rxn09101: phosphatidylglycerol phosphate phosphatase (n-C14:0) | H2O + Phosphatidylglycerophosphate didodecanoyl => Phosphate + H+ + Phosphatidylglycerol didodecanoyl | cytosol | 3.1.3.27 | peg.992 | -
rxn09137: Phospholipase A1 (phosphatidylglycerol, n-C12:0) (periplasm) | H2O + Phosphatidylglycerol didodecanoyl <=> H+ + ddca + 2-Acyl-sn-glycero-3-phosphoglycerol dodecanoyl | cytosol | 3.1.1.32 | peg.3062 | -
rxn09130: Phospholipase A1 (phosphatidylethanolamine, n-C12:0) (periplasm) | H2O + phosphatidylethanolamine didodecanoyl <=> H+ + ddca + 2-Acyl-sn-glycero-3-phosphoethanolamine dodecanoyl | cytosol | 3.1.1.32 | peg.3062 | -
rxn08810: Lysophospholipase L1 (2-acylglycerophosphoglycerol, n-C12:0) (periplasm) | H2O + 1-Acyl-sn-glycero-3-phosphoglycerol dodecanoyl <=> H+ + ddca + Glycerophosphoglycerol | cytosol | 3.1.1.5 | peg.39 | -
rxn08803: Lysophospholipase L1 (2-acylglycerophosphoethanolamine, n-C12:0) (periplasm) | H2O + 1-Acyl-sn-glycero-3-phosphoethanolamine dodecanoyl <=> H+ + Glycerophosphoethanolamine + ddca | cytosol | 3.1.1.5 | peg.39 | -
rxn08842: Lysophospholipase L2 (2-acylglycerophosphoethanolamine, n-C16:1) | H2O + 2-Acyl-sn-glycero-3-phosphoethanolamine hexadec-9-enoyl <=> H+ + Glycerophosphoethanolamine + hexadecenoate | cytosol | 3.1.1.5 | peg.39 | -
rxn08807: Lysophospholipase L1 (2-acylglycerophosphoethanolamine, n-C16:1) (periplasm) | H2O + 1-Acyl-sn-glycero-3-phosphoethanolamine hexadec-9-enoyl <=> H+ + Glycerophosphoethanolamine + hexadecenoate | cytosol | 3.1.1.5 | peg.39 | -
rxn08809: Lysophospholipase L1 (2-acylglycerophosphoethanolamine, n-C18:1) (periplasm) | H2O + L-2-Lysophosphatidylethanolamine <=> H+ + Glycerophosphoethanolamine + octadecenoate | cytosol | 3.1.1.5 | peg.39 | -
rxn08844: Lysophospholipase L2 (2-acylglycerophosphoethanolamine, n-C18:1) | H2O + 2-Acyl-sn-glycero-3-phosphoethanolamine octadec-11-enoyl <=> H+ + Glycerophosphoethanolamine + octadecenoate | cytosol | 3.1.1.5 | peg.39 | -
rxn08805: Lysophospholipase L1 (2-acylglycerophosphoethanolamine, n-C14:1) (periplasm) | H2O + 1-Acyl-sn-glycero-3-phosphoethanolamine tetradec-7-enoyl <=> H+ + Glycerophosphoethanolamine + tetradecenoate | cytosol | 3.1.1.5 | peg.39 | -
rxn08840: Lysophospholipase L2 (2-acylglycerophosphoethanolamine, n-C14:1) | H2O + 2-Acyl-sn-glycero-3-phosphoethanolamine tetradec-7-enoyl <=> H+ + Glycerophosphoethanolamine + tetradecenoate | cytosol | 3.1.1.5 | peg.39 | -
rxn10372: Lysophospholipase L2 (2-acylglycerophosphoethanolamine, n-C18:0) | H2O + 2-Acyl-sn-glycero-3-phosphoethanolamine (n-C18:0) <=> H+ + Glycerophosphoethanolamine + ocdca_C18H35O2 | cytosol | 3.1.1.5 | peg.39 | -
rxn08806: Lysophospholipase L1 (2-acylglycerophosphoethanolamine, n-C16:0) (periplasm) | H2O + 1-Acyl-sn-glycero-3-phosphoethanolamine hexadecanoyl <=> H+ + Palmitate + Glycerophosphoethanolamine | cytosol | 3.1.1.5 | peg.39 | -
rxn08841: Lysophospholipase L2 (2-acylglycerophosphoethanolamine, n-C16:0) | H2O + 2-Acyl-sn-glycero-3-phosphoethanolamine (n-C16:0) <=> H+ + Palmitate + Glycerophosphoethanolamine | cytosol | 3.1.1.5 | peg.39 | -
rxn10162: Hexadecanoate transport via proton symport | H+ [extracellular] + Palmitate [extracellular] <=> H+ [cytosol] + Palmitate [cytosol] | several | - | (peg.2577) or (peg.3634) | -
rxn09133: Phospholipase A1 (phosphatidylethanolamine, n-C16:0) (periplasm) | H2O + phosphatidylethanolamine dihexadecanoyl <=> H+ + Palmitate + 2-Acyl-sn-glycero-3-phosphoethanolamine (n-C16:0) | cytosol | 3.1.1.32 | peg.3062 | -
rxn08799: Lysophospholipase L1 (2-acylglycerophosphotidate, n-C16:0) (periplasm) | H2O + 1-hexadecanoyl-sn-glycerol 3-phosphate <=> H+ + Glycerol-3-phosphate + Palmitate | cytosol | 3.1.1.5 | peg.39 | -
rxn10206: anteisoheptadecanoyl-glycerol-3-phosphate O-acyltransferase | Glycerol-3-phosphate + fa12coa => CoA + 1-anteisoheptadecanoyl-sn-glycerol 3-phosphate | cytosol | 2.3.1.15 | (peg.1448 and peg.2871) or (peg.250) | -
rxn10215: anteisoheptadecanoyl-1-acylglycerol-3-phosphate O-acyltransferase | fa12coa + 1-anteisoheptadecanoyl-sn-glycerol 3-phosphate => CoA + 1,2-dianteisoheptadecanoyl-sn-glycerol 3-phosphate | cytosol | 2.3.1.51 | (peg.123) or (peg.3349) | -
rxn10221: anteisoheptadecanoyl-phosphatidate cytidylyltransferase | CTP + 1,2-dianteisoheptadecanoyl-sn-glycerol 3-phosphate <=> PPi + CDP-1,2-dianteisoheptadecanoylglycerol | cytosol | 2.7.7.41 | peg.1224 | -
rxn10227: anteisoheptadecanoyl-CDPdiacylglycerol-serine O-phosphatidyltransferase | L-Serine + CDP-1,2-dianteisoheptadecanoylglycerol => CMP + H+ + Dianteisoheptadecanoylphosphatidylserine | cytosol | 2.7.8.8 | (peg.1858) or (peg.639) | -
rxn10233: anteisoheptadecanoyl-phosphatidylserine decarboxylase | 2 H+ + Dianteisoheptadecanoylphosphatidylserine <=> CO2 + Dianteisoheptadecanoylphosphatidylethanolamine | cytosol | 4.1.1.65 | peg.3187 | -
bio00060: Biomass | 40 H2O + 40 ATP + 3.28386e-06 NAD + 2.93376e-06 NADP + 2.84544e-06 CoA + 1.23518e-05 PPi + 2.77639e-06 FAD + 8.83704e-06 Pyridoxal phosphate + 5.4484e-06 S-Adenosyl-L-methionine + 6.28299e-06 AMP + 3.54057e-06 Heme + 3.95257e-05 Mn2+ + 4.92951e-06 GDP + 3.34448e-05 Zn2+ + 4.1806e-06 GTP + 7.10429e-06 GSH + 6.75128e-06 CMP + 2.26449e-05 Sulfate + 4.52899e-06 CTP + 5.13927e-06 TPP + 3.45066e-05 Cu2+ + 5.43478e-05 Ca2+ + 4.90725e-06 Tetrahydrofolate + 5.42123e-06 CDP + 6.21118e-05 Cl- + 2.41546e-05 Putrescine + 6.00528e-06 GMP + 3.6846e-05 Co2+ + 1.37677e-06 Calomide + 4.61553e-06 10-Formyltetrahydrofolate + 5.57414e-05 K+ + 5.78168e-06 Riboflavin + 9.05797e-05 Mg + 1.46886e-05 Spermidine + 4.75692e-06 5-Methyltetrahydrofolate + 2.39418e-06 Siroheme + 6.76407e-05 Bactoprenyl diphosphate + 3.88199e-05 Fe2+ + 3.88199e-05 fe3 + 0.025 DNA + 0.05 mRNA + 0.5 Protein + 6.08939e-06 ACP + 3.09674e-06 2-Demethylmenaquinone 8 + 1.49844e-05 core oligosaccharide lipid A + 3.03619e-06 Menaquinone 8 + 1.67336e-05 phosphatidylethanolamine dioctadecanoyl + 1.60875e-05 Phosphatidylglycerol dioctadecanoyl + 2.99437e-06 Ubiquinone-8 + 3.15338e-05 Peptidoglycan polymer (n subunits) + 1.73853e-05 Diisoheptadecanoylphosphatidylethanolamine + 1.73853e-05 Dianteisoheptadecanoylphosphatidylethanolamine + 1.66889e-05 Diisoheptadecanoylphosphatidylglycerol + 1.66889e-05 Dianteisoheptadecanoylphosphatidylglycerol => 40 ADP + 40 Phosphate + 40 H+ + 1.37677e-06 Dimethylbenzimidazole + 1.37677e-06 Cobinamide + Biomass + 6.08939e-06 apo-ACP + 3.15338e-05 Peptidoglycan polymer (n-1 subunits) | cytosol | - | BOF | -
rxn10195: Teichoic acid (glucose substituted) export | Prenol-45n teichoic acid-glucose substituted + Peptidoglycan polymer (n-1 subunits) <=> Undecaprenylphosphate + glycerol teichoic acid (n=45), linked, glucose substituted | cytosol | 3.6.3.40 | peg.1354 | -
rxn03904: UDPMurAc(oyl-L-Ala-D-gamma-Glu-L-Lys-D-Ala-D-Ala):undecaprenyl- | Undecaprenylphosphate + UDP-N-acetylmuramoyl-L-alanyl-D-glutamyl-6-carboxy-L-lysyl-D-alanyl- D-alanine <=> UMP + Undecaprenyl-diphospho-N-acetylmuramoyl-L-alanyl-D-glutamyl-meso-2-6-diaminopimeloyl-D-alanyl-D-alanine | cytosol | 2.7.8.13 | peg.3627 | -
rxn01674: dCTP:uridine 5'-phosphotransferase | Uridine + dCTP <=> UMP + dCDP | cytosol | 2.7.1.48 | peg.2171 | -
rxn01370: dGTP:uridine 5'-phosphotransferase | dGTP + Uridine <=> UMP + dGDP | cytosol | 2.7.1.48 | peg.2171 | -
rxn00715: ITP:uridine 5'-phosphotransferase | ITP + Uridine <=> IDP + UMP | cytosol | 2.7.1.48 | peg.2171 | -
rxn00707: ITP:cytidine 5'-phosphotransferase | ITP + Cytidine <=> CMP + IDP | cytosol | 2.7.1.48 | peg.2056 | -
rxn00712: UTP:uridine 5'-phosphotransferase | UTP + Uridine <=> UDP + UMP | cytosol | 2.7.1.48 | peg.2171 | -
rxn01679: dUTP:uridine 5'-phosphotransferase | Uridine + dUTP <=> UMP + dUDP | cytosol | 2.7.1.48 | peg.2171 | -
rxn01129: dATP:uridine 5'-phosphotransferase | dATP + Uridine <=> UMP + dADP | cytosol | 2.7.1.48 | peg.2171 | -
rxn00119: ATP:nucleoside-phosphate phosphotransferase | ATP + UMP <=> ADP + UDP | cytosol | 2.7.4.4 | peg.1221 | -
rxn03903: UDPMurAc(oyl-L-Ala-D-gamma-Glu-L-Lys-D-Ala-D-Ala):undecaprenyl- | Undecaprenylphosphate + UDPMurAc(oyl-L-Ala-D-gamma-Glu-L-Lys-D-Ala-D-Ala) <=> UMP + MurAc(oyl-L-Ala-D-gamma-Glu-L-Lys-D-Ala-D-Ala)-diphospho- undecaprenol | cytosol | 2.7.8.13 | peg.3627 | -
rxn01516: dTTP:uridine 5'-phosphotransferase | Uridine + TTP <=> UMP + dTDP | cytosol | 2.7.1.48 | peg.2171 | -
rxn00709: ATP:uridine 5'-phosphotransferase | ATP + Uridine <=> ADP + UMP | cytosol | 2.7.1.48 | peg.2171 | -
rxn08040: UDP-N-acetylglucosamine:undecaprenylphosphate N-acetylglucosamine -1-phosphate transferase | UDP-N-acetylglucosamine + Undecaprenylphosphate <=> UMP + Undecaprenyl diphospho N-acetyl-glucosamine | cytosol | 2.7.8.33 | peg.2711 and peg.2712 | -
rxn00713: GTP:uridine 5'-phosphotransferase | GTP + Uridine <=> GDP + UMP | cytosol | 2.7.1.48 | peg.2171 | -
rxn10197: TECA4S | H2O + 30 UDP-glucose + 30 UDP-N-acetyl-D-galactosamine <=> 30 UDP + 30 UMP + tcam | cytosol | - | INITIAL GAP FILLING | -
rxn03852: UDP-N-acetyl-D-mannosamine:N-acetyl-beta-D- | UDP-N-acetyl-D-mannosamine + Undecaprenyl diphospho N-acetyl-glucosamine <=> UDP + N-Acetyl-beta-D-mannosaminyl-1,4-N-acetyl-D- glucosaminyldiphosphoundecaprenol | cytosol | 2.4.1.187 | peg.1325 | -
rxn10060: NAD kinase (dTTP) | NAD + TTP <=> NADP + dTDP | cytosol | 2.7.1.23 | peg.2679 | -
rxn01515: dTTP:cytidine 5'-phosphotransferase | TTP + Cytidine <=> CMP + dTDP | cytosol | 2.7.1.48 | peg.2171 | -
rxn09225: rhamnosyltransferase I (LPS core biosynthesis) | dTDP-rhamnose + kdo-phospho-heptosyl-phospho-heptosyl-heptosyl-kdo2-lipidA <=> dTDP + inner core oligosaccharide lipid A | cytosol | - | GAP FILLING | -
rxn08618: glucosyltransferase I (LPS core synthesis) | UDP-glucose + inner core oligosaccharide lipid A <=> UDP + glucosyl-inner core oligosaccharide lipid A | cytosol | 2.4.1.- | GAP FILLING | -
rxn08583: galactosyltransferase I (LPS core synthesis) | UDP-glucose + glucosyl-inner core oligosaccharide lipid A <=> UDP + galactosyl-glucosyl-inner core oligosaccharide lipid A | cytosol | 2.4.1.- | GAP FILLING | -
rxn08619: glucosyltransferase II (LPS core synthesis) | UDP-glucose + galactosyl-glucosyl-inner core oligosaccharide lipid A <=> UDP + glucosyl-galactosyl-glucosyl-inner core oligosaccharide lipid A | cytosol | 2.4.1.- | GAP FILLING | -
rxn08620: glucosyltransferase III (LPS core synthesis) | UDP-glucose + glucosyl-galactosyl-glucosyl-inner core oligosaccharide lipid A <=> UDP + glucosyl-glucosyl-galactosyl-glucosyl-inner core oligosaccharide lipid A | cytosol | 2.4.1.- | GAP FILLING | -
rxn08713: heptosyltransferase IV (LPS core synthesis) | ADP-L-glycero-D-manno-heptose + glucosyl-glucosyl-galactosyl-glucosyl-inner core oligosaccharide lipid A <=> ADP + core oligosaccharide lipid A | cytosol | 2.4.1.56 | GAP FILLING | -
rxn03933: UDP-N-acetylglucosamine-N-acetylmuramyl-(pentapeptide)pyrophosphoryl-undecaprenol N-acetylglucosamine transferase | UDP-N-acetylglucosamine + MurAc(oyl-L-Ala-D-gamma-Glu-L-Lys-D-Ala-D-Ala)-diphospho- undecaprenol <=> UDP + Undecaprenyl-diphospho-N-acetylmuramoyl-(N-acetylglucosamine)-L-alanyl-gamma-D-glutamyl-L-lysyl-D-alanyl-D-alanine | cytosol | 2.4.1.227 | peg.3624 | -
rxn03407: Undecaprenyl-diphospho-N-acetylmuramoyl-(N-acetylglucosamine)- | ATP + NH3 + Undecaprenyl-diphospho-N-acetylmuramoyl-(N-acetylglucosamine)-L-alanyl-gamma-D-glutamyl-L-lysyl-D-alanyl-D-alanine => ADP + Phosphate + H+ + Undecaprenyl-diphospho-N-acetylmuramoyl-(N-acetylglucosamine)-L-alanyl-D-isoglutaminyl-L-lysyl-D-alanyl-D-alanine | cytosol | 6.3.1.2 | peg.310 | -
rxn09562: guanylate kinase (GMP:dATP) | dATP + GMP <=> GDP + dADP | cytosol | 2.7.4.8 | peg.349 | -
rxn01128: dATP:cytidine 5'-phosphotransferase | dATP + Cytidine <=> CMP + dADP | cytosol | 2.7.1.48 | peg.2171 | -
rxn00839: ATP:nucleoside-diphosphate phosphatransferase | ATP + dADP <=> ADP + dATP | cytosol | 2.7.4.6 | peg.2324 | -
rxn05294: DNA synthesis | 0.884 dATP + 0.6692 dGTP + 0.6684 dCTP + 0.8807 TTP <=> 3.1023 PPi + DNA | cytosol | - | (peg.1234 and peg.1384 and peg.1385 and peg.1683 and peg.2062 and peg.2166 and peg.2317 and peg.2366 and peg.2368 and peg.2383 and peg.2875 and peg.3193 and peg.3195 and peg.3257 and peg.3534 and peg.3584 and peg.668) or (peg.1384 and peg.1385 and peg.1683 and peg.2062 and peg.2166 and peg.2317 and peg.2366 and peg.2368 and peg.2383 and peg.2875 and peg.3193 and peg.3195 and peg.3257 and peg.3534 and peg.3584 and peg.3870 and peg.668) | -
rxn01706: dUTP:cytidine 5'-phosphotransferase | dUTP + Cytidine <=> CMP + dUDP | cytosol | 2.7.1.48 | peg.2171 | -
rxn01517: ATP:dTMP phosphotransferase | ATP + dUMP <=> ADP + dUDP | cytosol | 2.7.4.4 | peg.1221 | -
rxn01353: ATP:nucleoside-diphosphate phosphatransferase | ATP + dGDP <=> ADP + dGTP | cytosol | 2.7.4.6 | peg.2324 | -
rxn01510: dGTP:cytidine 5'-phosphotransferase | dGTP + Cytidine <=> CMP + dGDP | cytosol | 2.7.1.48 | peg.2171 | -
rxn01705: dCTP:cytidine 5'-phosphotransferase | dCTP + Cytidine <=> CMP + dCDP | cytosol | 2.7.1.48 | peg.2171 | -
rxn03408: UDP-N-acetylglucosamine-N-acetylmuramyl-(pentapeptide)pyrophosphoryl-undecaprenol N-acetylglucosamine transferase | UDP-N-acetylglucosamine + Undecaprenyl-diphospho-N-acetylmuramoyl-L-alanyl-D-glutamyl-meso-2-6-diaminopimeloyl-D-alanyl-D-alanine <=> UDP + Undecaprenyl-diphospho-N-acetylmuramoyl--N-acetylglucosamine-L-ala-D-glu-meso-2-6-diaminopimeloyl-D-ala-D-ala | cytosol | 2.4.1.227 | peg.3624 | -
rxn10199: Peptidoglycan subunit synthesis | Undecaprenyl-diphospho-N-acetylmuramoyl--N-acetylglucosamine-L-ala-D-glu-meso-2-6-diaminopimeloyl-D-ala-D-ala + Peptidoglycan polymer (n-1 subunits) <=> Bactoprenyl diphosphate + Peptidoglycan polymer (n subunits) | cytosol | - | (peg.3140) or (peg.354) | -
rxn03409: Undecaprenyl-diphospho-N-acetylmuramoyl-(N-acetylglucosamine)- | ATP + NH3 + Undecaprenyl-diphospho-N-acetylmuramoyl--N-acetylglucosamine-L-ala-D-glu-meso-2-6-diaminopimeloyl-D-ala-D-ala => ADP + Phosphate + H+ + Undecaprenyl-diphospho-N-acetylmuramoyl-(N-acetylglucosamine)-L-alanyl-D-glutaminyl-meso-2,6-diaminopimeloyl-D-alanyl-D-alanine | cytosol | 6.3.1.2 | peg.310 | -
rxn10194: Teichoic acid (unsubstituted) export | Prenol-45n teichoic acid + Peptidoglycan polymer (n-1 subunits) <=> Undecaprenylphosphate + glycerol teichoic acid (n=45), linked, unsubstituted | cytosol | 3.6.3.40 | peg.1354 | -
rxn10196: Teichoic acid (D-alanine substituted) export | Prenol-45n teichoic acid-alanine substituted + Peptidoglycan polymer (n-1 subunits) <=> Undecaprenylphosphate + glycerol teichoic acid (n=45), linked, D-ala substituted | cytosol | 3.6.3.40 | peg.1354 | -
rxn10260: anteisoheptadecanoyl-CDPdiacylglycerol:sn-glycerol-3-phosphate 3-phosphatidyltransferase | Glycerol-3-phosphate + CDP-1,2-dianteisoheptadecanoylglycerol <=> CMP + Dianteisoheptadecanoylphosphatidylglycerophosphate | cytosol | 2.7.8.5 | peg.2540 | -
rxn10266: anteisoheptadecanoyl-Phosphatidylglycerophosphate phosphohydrolase | H2O + Dianteisoheptadecanoylphosphatidylglycerophosphate => Phosphate + H+ + Dianteisoheptadecanoylphosphatidylglycerol | cytosol | 3.1.3.27 | peg.992 | -
rxn10338: anteisoheptadecanoyl-cardiolipin synthase | 2 Dianteisoheptadecanoylphosphatidylglycerol <=> Glycerol + Anteisoheptadecanoylcardiolipin (B. subtilis) | cytosol | - | peg.1525 | -
rxn10341: anteisopentadecanoyl-cardiolipin synthase | 2 Dianteisopentadecanoylphosphatidylglycerol <=> Glycerol + Anteisopentadecanoylcardiolipin (B. subtilis) | cytosol | - | peg.1525 | -
rxn10336: stearoyl-cardiolipin synthase | 2 Phosphatidylglycerol dioctadecanoyl <=> Glycerol + Stearoylcardiolipin (B. subtilis) | cytosol | - | peg.1525 | -
rxn10335: myristoyl-cardiolipin synthase | 2 Phosphatidylglycerol ditetradecanoyl <=> Glycerol + Myristoylcardiolipin (B. subtilis) | cytosol | - | peg.1525 | -
rxn10254: anteisoheptadecanoyl-Diacylglycerol kinase | ATP + 1,2-Dianteisoheptadecanoyl-sn-glycerol <=> ADP + 1,2-dianteisoheptadecanoyl-sn-glycerol 3-phosphate | cytosol | 2.7.1.107 | peg.227 | -
rxn08796: Lysophospholipase L1 (2-acylglycerophosphotidate, n-C12:0) (periplasm) | H2O + 1-dodecanoyl-sn-glycerol 3-phosphate <=> H+ + Glycerol-3-phosphate + ddca | cytosol | 3.1.1.5 | peg.39 | -
rxn08822: Lysophospholipase L2 (2-acylglycerophosphotidate, n-C18:0) | H2O + 2-octadecanoyl-sn-glycerol 3-phosphate <=> H+ + Glycerol-3-phosphate + ocdca | cytosol | 3.1.1.5 | peg.39 | -
rxn10203: myristoyl-glycerol-3-phosphate O-acyltransferase | Glycerol-3-phosphate + Myristoyl-CoA => CoA + 1-tetradecanoyl-sn-glycerol 3-phosphate | cytosol | 2.3.1.15 | (peg.1448 and peg.2871) or (peg.250) | -
rxn09145: Phospholipase A2 (phosphatidate, n-C14:0) (periplasm) | H2O + 1,2-ditetradecanoyl-sn-glycerol 3-phosphate <=> H+ + Myristic acid + 1-tetradecanoyl-sn-glycerol 3-phosphate | cytosol | 3.1.1.4 | peg.3062 | -
rxn09159: Phospholipase A2 (phosphatidylglycerol, n-C14:0) (periplasm) | H2O + Phosphatidylglycerol ditetradecanoyl <=> H+ + Myristic acid + 1-Acyl-sn-glycero-3-phosphoglycerol tetradecanoyl | cytosol | 3.1.1.4 | peg.3062 | -
rxn05736: fatty-acid--CoA ligase (tetradecanoate) | ATP + CoA + H+ + Myristic acid => PPi + AMP + Myristoyl-CoA | cytosol | 6.2.1.3 | (peg.1317) or (peg.1551) or (peg.1667) or (peg.1769) or (peg.1991) or (peg.2408) or (peg.2974) or (peg.345) or (peg.3789) | -
rxn10212: myristoyl-1-acylglycerol-3-phosphate O-acyltransferase | Myristoyl-CoA + 1-tetradecanoyl-sn-glycerol 3-phosphate => CoA + 1,2-ditetradecanoyl-sn-glycerol 3-phosphate | cytosol | 2.3.1.51 | (peg.123) or (peg.3349) | -
rxn08307: CDP-diacylglycerol synthetase (n-C14:0) | CTP + 1,2-ditetradecanoyl-sn-glycerol 3-phosphate <=> PPi + CDP-1,2-ditetradecanoylglycerol | cytosol | 2.7.7.41 | peg.1224 | -
rxn09206: Phosphatidylserine syntase (n-C14:0) | L-Serine + CDP-1,2-ditetradecanoylglycerol => CMP + H+ + phosphatidylserine ditetradecanoyl | cytosol | 2.7.8.8 | (peg.1858) or (peg.639) | -
rxn09198: Phosphatidylserine decarboxylase (n-C14:0) | 2 H+ + phosphatidylserine ditetradecanoyl <=> CO2 + phosphatidylethanolamine ditetradecanoyl | cytosol | 4.1.1.65 | peg.3187 | -
rxn09152: Phospholipase A2 (phosphatidylethanolamine, n-C14:0) (periplasm) | H2O + phosphatidylethanolamine ditetradecanoyl <=> H+ + Myristic acid + 1-Acyl-sn-glycero-3-phosphoethanolamine tetradecanoyl | cytosol | 3.1.1.4 | peg.3062 | -
rxn08811: Lysophospholipase L1 (2-acylglycerophosphoglycerol, n-C14:0) (periplasm) | H2O + 1-Acyl-sn-glycero-3-phosphoglycerol tetradecanoyl <=> H+ + Glycerophosphoglycerol + Myristic acid | cytosol | 3.1.1.5 | peg.39 | -
rxn08851: Lysophospholipase L2 (2-acylglycerophosphoglycerol, n-C18:1) | H2O + 2-Acyl-sn-glycero-3-phosphoglycerol octadec-11-enoyl <=> H+ + Glycerophosphoglycerol + octadecenoate | cytosol | 3.1.1.5 | peg.39 | -
rxn10373: Lysophospholipase L2 (2-acylglycerophosphoglycerol, n-C18:0) | H2O + 2-Acyl-sn-glycero-3-phosphoglycerol octadecanoyl <=> H+ + Glycerophosphoglycerol + ocdca_C18H35O2 | cytosol | 3.1.1.5 | peg.39 | -
rxn08814: Lysophospholipase L1 (2-acylglycerophosphoglycerol, n-C16:1) (periplasm) | H2O + 1-Acyl-sn-glycero-3-phosphoglycerol hexadec-9-enoyl <=> H+ + Glycerophosphoglycerol + hexadecenoate | cytosol | 3.1.1.5 | peg.39 | -
rxn08816: Lysophospholipase L1 (2-acylglycerophosphoglycerol, n-C18:1) (periplasm) | H2O + 1-Acyl-sn-glycero-3-phosphoglycerol octadec-11-enoyl <=> H+ + Glycerophosphoglycerol + octadecenoate | cytosol | 3.1.1.5 | peg.39 | -
rxn08845: Lysophospholipase L2 (2-acylglycerophosphoglycerol, n-C12:0) | H2O + 2-Acyl-sn-glycero-3-phosphoglycerol dodecanoyl <=> H+ + ddca + Glycerophosphoglycerol | cytosol | 3.1.1.5 | peg.39 | -